Generated by homology with MetaCyc database (JunGeng/Microbiota-D3): pyrimidine deoxyribonucleotide phosphorylation
Organism: Streptococcus thermophilus JIM 8232
4 reactions and 3 genes.

1. thymidylate kinase;dTMP kinase (DTMPKI-RXN), EC 2.7.4.12, 2.7.4.13, 2.7.4.9
   ATP + dTMP => ADP + dTDP  (system)
   Genes: tmk

2. dTDP kinase (DTDPKIN-RXN), EC 2.7.4.6
   ATP + dTDP => ADP + dTTP  (system)
   Genes: WP_011225895.1

3. dCMP kinase (RXN-7913), EC 2.7.4.25, 2.7.4.14, 2.7.4.13
   ATP + dCMP => ADP + dCDP  (system)
   Genes: WP_014621653.1

4. dCDP kinase (DCDPKIN-RXN), EC 2.7.4.6
   ATP + dCDP => ADP + dCTP  (system)
   Genes: WP_011225895.1